Fatty acid elongation in Propionibacterium acnes (strain KPA171202 / DSM 16379)
Subsystem of Path2Models BMID000000141310, a genome-scale metabolic model of Propionibacterium acnes (strain KPA171202 / DSM 16379). It holds 7 reactions and 6 genes.
The model assigns no subsystems; reactions are grouped by the KEGG pathway of their KEGG reaction, so a group may be only a fragment of its pathway. Arrows are two-way because the pipeline did not curate directions.

1. (S)-Hydroxyhexanoyl-CoA hydro-lyase (MNXR1866_i), EC 4.2.1.-, 4.2.1.17, 4.2.1.74
   H2O + trans-hex-2-enoyl-CoA <-> (S)-3-hydroxyhexanoyl-CoA  (intracellular)
   Genes: PPA1899

2. (S)-Hydroxyoctanoyl-CoA hydro-lyase (MNXR1867_i), EC 4.2.1.17, 4.2.1.74
   H2O + trans-oct-2-enoyl-CoA <-> (S)-3-hydroxyoctanoyl-CoA  (intracellular)
   Genes: PPA1899

3. (S)-Hydroxydecanoyl-CoA hydro-lyase (MNXR1868_i), EC 4.2.1.17, 4.2.1.74
   H2O + trans-dec-2-enoyl-CoA <-> (S)-3-hydroxydecanoyl-CoA  (intracellular)
   Genes: PPA1899 or MetaCyc_GHO9_1914_MONOMER

4. (S)-3-Hydroxydodecanoyl-CoA hydro-lyase (MNXR1869_i), EC 4.2.1.17, 4.2.1.74
   H2O + trans-dodec-2-enoyl-CoA(4-) <-> (S)-3-hydroxylauroyl-CoA  (intracellular)
   Genes: PPA1899

5. (S)-3-Hydroxytetradecanoyl-CoA hydro-lyase (MNXR1870_i), EC 4.2.1.17, 4.2.1.74
   H2O + trans-tetradec-2-enoyl-CoA <-> (S)-3-hydroxytetradecanoyl-CoA  (intracellular)
   Genes: PPA1899

6. (S)-3-Hydroxyhexadecanoyl-CoA hydro-lyase (MNXR1871_i), EC 4.2.1.17, 4.2.1.74
   H2O + (E)-hexadec-2-enoyl-CoA <-> (S)-3-hydroxypalmitoyl-CoA  (intracellular)
   Genes: PPA1899

7. Palmitoyl-CoA hydrolase (MNXR1988_i), EC 3.1.2.2, 3.1.2.22
   H2O + palmitoyl-CoA <-> H(+) + palmitate + CoA  (intracellular)
   Genes: PPA1030 or PPA1632 or PPA1724 or PPA2234

Genes: PPA1899, MetaCyc_GHO9_1914_MONOMER, PPA1030, PPA1632, PPA1724, PPA2234